Cardiolipin Biosynthesis CL(15:0/i-15:0/i-17:0/22:0) (SMP0495567)

Organism: Homo sapiens
Category: Metabolite Pathway / Metabolic

Summary:
Cardiolipin (CL) is an important component of the inner mitochondrial membrane where it constitutes about 20% of the total lipid composition. It is essential for the optimal function of numerous enzymes that are involved in mitochondrial energy metabolism (Wikipedia). Cardiolipin biosynthesis occurs mainly in the mitochondria, but there also exists an alternative synthesis route for CDP-diacylglycerol that takes place in the endoplasmic reticulum. This second route may supplement this pathway. All membrane-localized enzymes are coloured dark green in the image. First, dihydroxyacetone phosphate (or glycerone phosphate) from glycolysis is used by the cytosolic enzyme glycerol-3-phosphate dehydrogenase [NAD(+)] to synthesize sn-glycerol 3-phosphate. Second, the mitochondrial outer membrane enzyme glycerol-3-phosphate acyltransferase esterifies an acyl-group to the sn-1 position of sn-glycerol 3-phosphate to form 1-acyl-sn-glycerol 3-phosphate (lysophosphatidic acid or LPA). Third, the enzyme 1-acyl-sn-glycerol-3-phosphate acyltransferase converts LPA into phosphatidic acid (PA or 1,2-diacyl-sn-glycerol 3-phosphate) by esterifying an acyl-group to the sn-2 position of the glycerol backbone. PA is then transferred to the inner mitochondrial membrane to continue cardiolipin synthesis. Fourth, magnesium-dependent phosphatidate cytidylyltransferase catalyzes the conversion of PA into CDP-diacylglycerol. Fifth, CDP-diacylglycerol--glycerol-3-phosphate 3-phosphatidyltransferase synthesizes phosphatidylglycerophosphate (PGP). Sixth, phosphatidylglycerophosphatase and protein-tyrosine phosphatase dephosphorylates PGP to form phosphatidylglycerol (PG). Last, cardiolipin synthase catalyzes the synthesis of cardiolipin by transferring a phosphatidyl group from a second CDP-diacylglycerol to PG. It requires a divalent metal cation cofactor.

Proteins:
Glycerol-3-phosphate dehydrogenase [NAD(+)], cytoplasmic (GPD1, P21695); 1-Acyl-sn-glycerol-3-phosphate acyltransferase epsilon (AGPAT5, Q9NUQ2); Phosphatidate cytidylyltransferase 2 (CDS2, O95674); CDP-diacylglycerol--glycerol-3-phosphate 3-phosphatidyltransferase, mitochondrial (PGS1, Q32NB8); Phosphatidylglycerophosphatase and protein-tyrosine phosphatase 1 (PTPMT1, Q8WUK0); Cardiolipin synthase (CRLS1, Q9UJA2); Glycerol-3-phosphate acyltransferase

Genes in the diagram:
GPAM

Metabolites:
Coenzyme A; Cytidine monophosphate; Cytidine triphosphate; Dihydroxyacetone phosphate; Glycerol 3-phosphate; Hydrogen Ion; Isopentadecanoyl-CoA; LysoPA(15:0/0:0); NAD; NADH; Pentadecanoyl-CoA; PG(16:0/16:0); Phosphate; Pyrophosphate; Water

Reactions among these elements:
1. Dihydroxyacetone phosphate + NADH => Glycerol 3-phosphate + NAD; enzyme: Glycerol-3-phosphate dehydrogenase [NAD(+)], cytoplasmic (GPD1)
2. Pentadecanoyl-CoA + Glycerol 3-phosphate => Coenzyme A + LysoPA(15:0/0:0); enzyme: Glycerol-3-phosphate acyltransferase (GPAM), glycerol-3-phosphate acyltransferase

References:
PMID 16678169, PMID 21173190, PMID 22409430, PMID 18238778, PMID 24549054, PMID 7772607, PMID 14702039, PMID 17974005